Micromonas_commoda_SEED_model (dengxiao01/model_contorl): Phenylalanine, tyrosine and tryptophan biosynthesis
Organism: Micromonas commoda
18 reactions and 16 genes.
The model file names no subsystems; reactions are grouped by the subsystem or pathway that their identifiers have in BiGG, VMH, KEGG or MetaCyc, so a group may be only a fragment of its pathway.

reaction | equation | compartment | EC | gene rule | PMID
rxn01256_c0: Chorismate pyruvatemutase | Chorismate => Prephenate | cytosol_0 | 5.4.99.5 | 102033 | -
rxn01332_d0: Phosphoenolpyruvate D erythrose 4 phosphate C 1 carboxyvinyltransferase phosphate hydrolysing 2 carboxy 2 oxoethyl forming d0 | H2O + Phosphoenolpyruvate + D-Erythrose4-phosphate => Phosphate + DAHP | stroma_0 | 2.5.1.54, 4.1.2.15 | 107678 | -
rxn02212_d0: 2 Dehydro 3 deoxy D arabino heptonate 7 phosphate phosphate lyase cyclyzing d0 | DAHP => Phosphate + 5-Dehydroquinate | stroma_0 | 4.2.3.4 | 55324 | -
rxn02213_d0: 3-Dehydroquinate hydro-lyase | 5-Dehydroquinate => H2O + 3-Dehydroshikimate | stroma_0 | 4.2.1.10 | 89537 | -
rxn01740_d0: Shikimate NADP plus 3 oxidoreductase d0 | NADP + Shikimate <=> NADPH + H+ + 3-Dehydroshikimate | stroma_0 | 1.1.1.25, 1.1.1.282 | 89537 | -
rxn01739_d0: ATP:shikimate 3-phosphotransferase | ATP + Shikimate => ADP + H+ + 3-phosphoshikimate | stroma_0 | 2.7.1.71 | unknown gene | -
rxn02476_d0: Phosphoenolpyruvate 3 phosphoshikimate 5 O 1 carboxyvinyl transferase d0 | Phosphoenolpyruvate + 3-phosphoshikimate <=> Phosphate + 5-O--1-Carboxyvinyl-3-phosphoshikimate | stroma_0 | 2.5.1.19 | 54614 | -
rxn01255_d0: 5 O 1 Carboxyvinyl 3 phosphoshikimate phosphate lyase chorismate forming d0 | 5-O--1-Carboxyvinyl-3-phosphoshikimate => Phosphate + Chorismate | stroma_0 | 4.2.3.5 | 58411 | -
rxn01256_d0: Chorismate pyruvatemutase | Chorismate => Prephenate | stroma_0 | 5.4.99.5 | 102033 | -
rxn28083_d0: glutamate prephenate aminotransferase d0 | L-Glutamate + Prephenate <=> 2-Oxoglutarate + Pretyrosine | stroma_0 | 2.6.1.79 | 59090 | -
rxn19253_d0: L-Arogenate hydro-lyase (decarboxylating) | H+ + Pretyrosine => H2O + CO2 + L-Phenylalanine | stroma_0 | 4.2.1.51, 4.2.1.91 | 93192 or 93192 | -
rxn24109_d0: arogenic dehydrogenase ambiguous d0 | NADP + Pretyrosine => NADPH + CO2 + L-Tyrosine | stroma_0 | 1.3.1.78, 1.3.1.79 | 102217 | -
rxn27709_d0: anthranilate synthetase d0 | L-Glutamine + Chorismate => Pyruvate + L-Glutamate + H+ + Anthranilate | stroma_0 | 4.1.3.27 | 84762 or 79310 | -
rxn00791_d0: N 5 Phospho D ribosylanthranilate pyrophosphate phosphoribosyl transferase d0 | Anthranilate + PRPP => PPi + H+ + N-5-phosphoribosyl-anthranilate | stroma_0 | 2.4.2.18 | 107872 | -
rxn28082_d0: PRA isomerase d0 | N-5-phosphoribosyl-anthranilate <=> 1-(2-carboxyphenylamino)-1-deoxyribulose 5-phosphate | stroma_0 | 5.3.1.24 | 103599 | -
rxn02507_d0: 1 2 Carboxyphenylamino 1 deoxy D ribulose 5 phosphate carboxy lyasecyclizing d0 | H+ + 1-(2-carboxyphenylamino)-1-deoxyribulose 5-phosphate => H2O + CO2 + Indoleglycerol phosphate | stroma_0 | 4.1.1.48 | 55656 | -
rxn28615_d0: tryptophan synthase alpha d0 | Indoleglycerol phosphate <=> Glyceraldehyde3-phosphate + indol | stroma_0 | 4.1.2.8, 4.2.1.20 | unknown gene | -
rxn26013_d0: L serine hydro lyase adding indole L tryptophan forming d0 | L-Serine + indol <=> H2O + L-Tryptophan | stroma_0 | 4.2.1.122, 4.2.1.20 | 53147 or 93438 | -